Croceibacter_0 (cgj-tang/MAMBO_MCMC_run): Reactions with no subsystem (part 1 of 2)
Organism: an organism or community that the file does not name
275 reactions and 177 genes.

- H2O + H+ + met-L-ala-L <=> L-Alanine + L-Methionine in the cytosol_0. aminopeptidase, encoded by (kb|g.381.peg.1121) or (kb|g.381.peg.1351) or (kb|g.381.peg.2652) or (kb|g.381.peg.2652).
- H2O + ala-L-Thr-L <=> L-Alanine + L-Threonine in the cytosol_0. aminopeptidase, encoded by (kb|g.381.peg.1351) or (kb|g.381.peg.2652) or (kb|g.381.peg.2652) or (kb|g.381.peg.1121).
- H2O + ala-L-glu-L <=> L-Glutamate + L-Alanine in the cytosol_0. aminopeptidase, encoded by (kb|g.381.peg.1351) or (kb|g.381.peg.2652) or (kb|g.381.peg.2652) or (kb|g.381.peg.1121).
- L-Glutamate + H+ + L-3-Cyanoalanine => H2O + CO2 + gamma-Glutamyl-3-aminopropiononitrile in the cytosol_0. (5-Glutamyl)-peptide:amino-acid 5-glutamyltransferase (EC 2.3.2.2), encoded by kb|g.381.peg.217.
- H2O + gly-glu-L <=> L-Glutamate + Glycine in the cytosol_0. aminopeptidase, encoded by (kb|g.381.peg.1351) or (kb|g.381.peg.2652) or (kb|g.381.peg.2652) or (kb|g.381.peg.1121).
- 2-Oxoglutarate + 4-Hydroxy-L-glutamate <=> L-Glutamate + 4-Hydroxy-2-oxoglutarate in the cytosol_0. 4-Hydroxy-L-glutamate:2-oxoglutarate aminotransferase (EC 2.6.1.23), encoded by (kb|g.381.peg.677) or (kb|g.381.peg.2144) or (kb|g.381.peg.999) or (kb|g.381.peg.828).
- ATP + L-Glutamate + 10-Formyltetrahydrofolate => ADP + Phosphate + H+ + 10-Formyl-THF-L-glutamate in the cytosol_0. 10-Formyltetrahydrofolate:L-glutamate ligase (ADP-forming) (EC 6.3.2.12, 6.3.2.17), encoded by (kb|g.381.peg.63) and (kb|g.381.peg.63).
- 35.5403 H2O + 40.1102 ATP + 0.00309647 NAD + 0.00309647 NADP + 0.00309647 CoA + 0.00309647 FAD + 0.00309647 Pyridoxal phosphate + 0.00309647 S-Adenosyl-L-methionine + 0.219088 L-Glutamate + 0.00309647 Heme + 0.00309647 Mn2+ + 0.50987 Glycine + 0.00309647 Zn2+ + 0.427934 L-Alanine + 0.135407 GTP + 0.285438 L-Lysine + 0.200831 L-Aspartate + 0.00309647 GSH + 0.00309647 Sulfate + 0.246697 L-Arginine + 0.0841036 CTP + 0.219088 L-Glutamine + 0.179456 L-Serine + 0.00309647 TPP + 0.00309647 Cu2+ + 0.127801 L-Methionine + 0.0908319 UTP + 0.00309647 Ca2+ + 0.0472019 L-Tryptophan + 0.154519 L-Phenylalanine + 0.120677 L-Tyrosine + 0.0761465 L-Cysteine + 0.00309647 Tetrahydrofolate + 0.00309647 Cl- + 0.375389 L-Leucine + 0.021178 dATP + 0.00309647 Putrescine + 0.0792636 L-Histidine + 0.184355 L-Proline + 0.200831 L-Asparagine + 0.00309647 Co2+ + 0.352233 L-Valine + 0.211073 L-Threonine + 0.00309647 Calomide + 0.00309647 10-Formyltetrahydrofolate + 0.00309647 K+ + 0.00309647 Riboflavin + 0.0108687 dGTP + 0.00309647 Mg + 0.00309647 Spermidine + 0.241799 L-Isoleucine + 0.00309647 5-Methyltetrahydrofolate + 0.0108687 dCTP + 0.021178 TTP + 0.00309647 Siroheme + 0.0250106 Bactoprenyl diphosphate + 0.00309647 Fe2+ + 0.00309647 fe3 + 0.00309647 ACP + 0.00309647 2-Demethylmenaquinone 8 + 0.0250106 core oligosaccharide lipid A + 0.00309647 Menaquinone 8 + 0.010648 phosphatidylethanolamine dioctadecanoyl + 0.010648 Phosphatidylglycerol dioctadecanoyl + 0.00309647 Ubiquinone-8 + 0.0250106 Peptidoglycan polymer (n subunits) + 0.010648 Diisoheptadecanoylphosphatidylethanolamine + 0.010648 Dianteisoheptadecanoylphosphatidylethanolamine + 0.010648 Diisoheptadecanoylphosphatidylglycerol + 0.010648 Dianteisoheptadecanoylphosphatidylglycerol + 0.010648 Stearoylcardiolipin (B. subtilis) + 0.010648 Isoheptadecanoylcardiolipin (B. subtilis) + 0.010648 Anteisoheptadecanoylcardiolipin (B. subtilis) + Protein biosynthesis + DNA replication + RNA transcription => 40 ADP + 39.9969 Phosphate + 0.484611 PPi + 40 H+ + 0.00309647 Dimethylbenzimidazole + 0.00309647 Cobinamide + Biomass + 0.00309647 apo-ACP + 0.0250106 Peptidoglycan polymer (n-1 subunits) in the cytosol_0. GramNegativeBiomass auto biomass, no gene assigned.
- Undecaprenyl-diphospho-N-acetylmuramoyl--N-acetylglucosamine-L-ala-D-glu-meso-2-6-diaminopimeloyl-D-ala-D-ala + Peptidoglycan polymer (n-1 subunits) => Bactoprenyl diphosphate + Peptidoglycan polymer (n subunits) in the cytosol_0. Peptidoglycan subunit synthesis, encoded by unknown gene.
- H2O + gly-asp-L <=> Glycine + L-Aspartate in the cytosol_0. aminopeptidase (EC 3.4.13.18), encoded by (kb|g.381.peg.1351) or (kb|g.381.peg.2652) or (kb|g.381.peg.2652) or (kb|g.381.peg.1121).
- H2O + Gly-Cys <=> Glycine + L-Cysteine in the cytosol_0. Gly-Cys aminopeptidase (EC 3.4.11.2), encoded by (kb|g.381.peg.1351) or (kb|g.381.peg.2652) or (kb|g.381.peg.2652) or (kb|g.381.peg.1121).
- H2O + gly-asn-L <=> Glycine + L-Asparagine in the cytosol_0. aminopeptidase, encoded by (kb|g.381.peg.1351) or (kb|g.381.peg.2652) or (kb|g.381.peg.2652) or (kb|g.381.peg.1121).
- H2O + Gly-Leu <=> Glycine + L-Leucine in the cytosol_0. Gly-Leu aminopeptidase (EC 3.4.11.2), encoded by (kb|g.381.peg.1351) or (kb|g.381.peg.2652) or (kb|g.381.peg.2652) or (kb|g.381.peg.1121).
- H2O + L-alanylglycine <=> Glycine + L-Alanine in the cytosol_0. aminopeptidase (EC 3.4.13.18), encoded by (kb|g.381.peg.1351) or (kb|g.381.peg.2652) or (kb|g.381.peg.2652) or (kb|g.381.peg.1121).
- H2O + Gly-Gln <=> Glycine + L-Glutamine in the cytosol_0. aminopeptidase (EC 3.4.13.18), encoded by (kb|g.381.peg.1351) or (kb|g.381.peg.2652) or (kb|g.381.peg.2652) or (kb|g.381.peg.1121).
- H2O + Gly-Phe <=> Glycine + L-Phenylalanine in the cytosol_0. Gly-Phe aminopeptidase (EC 3.4.11.2), encoded by (kb|g.381.peg.1351) or (kb|g.381.peg.2652) or (kb|g.381.peg.2652) or (kb|g.381.peg.1121).
- H2O + Gly-Tyr <=> Glycine + L-Tyrosine in the cytosol_0. Gly-Try aminopeptidase (EC 3.4.11.2), encoded by (kb|g.381.peg.1351) or (kb|g.381.peg.2652) or (kb|g.381.peg.2652) or (kb|g.381.peg.1121).
- H2O + Gly-Met <=> Glycine + L-Methionine in the cytosol_0. aminopeptidase (EC 3.4.13.18), encoded by (kb|g.381.peg.1351) or (kb|g.381.peg.2652) or (kb|g.381.peg.2652) or (kb|g.381.peg.1121).
- ATP + L-Tyrosine + L-Cysteine + 1-deoxy-D-xylulose5-phosphate => H2O + CO2 + PPi + AMP + L-Alanine + 4-Methyl-5--2-phosphoethyl-thiazole + 4-Hydroxy-benzylalcohol in the cytosol_0. thiazole phosphate synthesis, encoded by unknown genes and ((kb|g.381.peg.332) or (kb|g.381.peg.1950) or (kb|g.381.peg.2491)) and unknown genes.
- H2O + ala-L-asp-L <=> L-Alanine + L-Aspartate in the cytosol_0. aminopeptidase (EC 3.4.13.18), encoded by (kb|g.381.peg.1351) or (kb|g.381.peg.2652) or (kb|g.381.peg.2652) or (kb|g.381.peg.1121).
- H2O + Ala-His <=> L-Alanine + L-Histidine in the cytosol_0. aminopeptidase (EC 3.4.13.18), encoded by (kb|g.381.peg.1351) or (kb|g.381.peg.2652) or (kb|g.381.peg.2652) or (kb|g.381.peg.1121).
- H2O + Ala-Gln <=> L-Alanine + L-Glutamine in the cytosol_0. aminopeptidase (EC 3.4.13.18), encoded by (kb|g.381.peg.1351) or (kb|g.381.peg.2652) or (kb|g.381.peg.2652) or (kb|g.381.peg.1121).
- O2 + 2 Isobutyryl-CoA => 2 H2O + 2 Methacrylyl-CoA in the cytosol_0. 2-Methylpropanoyl-CoA:oxygen 2,3-oxidoreductase (EC 1.3.99.2), encoded by (kb|g.381.peg.522) or (kb|g.381.peg.157).
- ATP + H2CO3 + AIR => ADP + Phosphate + H+ + 5'-Phosphoribosyl-4-carboxy-5-aminoimidazole in the cytosol_0. NCAIR synthetase and NCAIR mutase, encoded by (kb|g.381.peg.65) and (kb|g.381.peg.183).
- ATP + 1,2-Diacyl-sn-glycerol dihexadecanoyl <=> ADP + 1,2-dihexadecanoyl-sn-glycerol 3-phosphate in the cytosol_0. diacylglycerol kinase (n-C16:0) (EC 2.7.1.107), encoded by kb|g.381.peg.946.
- CTP + 1,2-dihexadecanoyl-sn-glycerol 3-phosphate <=> PPi + CDP-1,2-dihexadecanoylglycerol in the cytosol_0. CDP-diacylglycerol synthetase (n-C16:0) (EC 2.7.7.41), encoded by kb|g.381.peg.349.
- L-Serine + CDP-1,2-dihexadecanoylglycerol => CMP + H+ + phosphatidylserine dihexadecanoyl in the cytosol_0. Phosphatidylserine syntase (n-C16:0) (EC 2.7.8.8), encoded by kb|g.381.peg.1307.
- 2 H+ + phosphatidylserine dihexadecanoyl <=> CO2 + phosphatidylethanolamine dihexadecanoyl in the cytosol_0. Phosphatidylserine decarboxylase (n-C16:0) (EC 4.1.1.65), encoded by kb|g.381.peg.643.
- D-glucose-6-phosphate <=> D-fructose-6-phosphate in the cytosol_0. D-Glucose-6-phosphate ketol-isomerase (EC 5.3.1.9), encoded by kb|g.381.peg.146.
- D-mannose-6-phosphate <=> D-fructose-6-phosphate in the cytosol_0. D-Mannose-6-phosphate ketol-isomerase (EC 5.3.1.8), encoded by kb|g.381.peg.1645.
- ATP + D-Fructose <=> ADP + D-fructose-6-phosphate in the cytosol_0. ATP:D-fructose 6-phosphotransferase (EC 2.7.1.1, 2.7.1.4), encoded by kb|g.381.peg.1531.
- 2 Diisopentadecanoylphosphatidylglycerol <=> Glycerol + Isopentadecanoylcardiolipin (B. subtilis) in the cytosol_0. isopentadecanoyl-cardiolipin synthase, encoded by kb|g.381.peg.1883.
- 2 Phosphatidylglycerol dihexadecanoyl <=> Glycerol + Palmitoylcardiolipin (B. subtilis) in the cytosol_0. palmitoyl-cardiolipin synthase, encoded by kb|g.381.peg.1883.
- 2 Diisoheptadecanoylphosphatidylglycerol <=> Glycerol + Isoheptadecanoylcardiolipin (B. subtilis) in the cytosol_0. isoheptadecanoyl-cardiolipin synthase, encoded by kb|g.381.peg.1883.
- H2O + Glycerophosphoglycerol <=> Glycerol-3-phosphate + Glycerol in the cytosol_0. Glycerophosphodiester phosphodiesterase (Glycerophosphoglycerol) (EC 3.1.4.46), encoded by kb|g.381.peg.362.
- Glycerol-3-phosphate + CDP-1,2-diisoheptadecanoylglycerol => CMP + Diisoheptadecanoylphosphatidylglycerophosphate in the cytosol_0. isoheptadecanoyl-CDPdiacylglycerol:sn-glycerol-3-phosphate 3-phosphatidyltransferase (EC 2.7.8.5), encoded by unknown gene.
- H2O + Diisoheptadecanoylphosphatidylglycerophosphate => Phosphate + H+ + Diisoheptadecanoylphosphatidylglycerol in the cytosol_0. isoheptadecanoyl-Phosphatidylglycerophosphate phosphohydrolase (EC 3.1.3.27), encoded by unknown gene.
- Glycerol-3-phosphate + CDP-1,2-dianteisoheptadecanoylglycerol => CMP + Dianteisoheptadecanoylphosphatidylglycerophosphate in the cytosol_0. anteisoheptadecanoyl-CDPdiacylglycerol:sn-glycerol-3-phosphate 3-phosphatidyltransferase (EC 2.7.8.5), encoded by unknown gene.
- H2O + Dianteisoheptadecanoylphosphatidylglycerophosphate => Phosphate + H+ + Dianteisoheptadecanoylphosphatidylglycerol in the cytosol_0. anteisoheptadecanoyl-Phosphatidylglycerophosphate phosphohydrolase (EC 3.1.3.27), encoded by unknown gene.
- 2 Dianteisoheptadecanoylphosphatidylglycerol <=> Glycerol + Anteisoheptadecanoylcardiolipin (B. subtilis) in the cytosol_0. anteisoheptadecanoyl-cardiolipin synthase, encoded by kb|g.381.peg.1883.
- 2 Dianteisopentadecanoylphosphatidylglycerol <=> Glycerol + Anteisopentadecanoylcardiolipin (B. subtilis) in the cytosol_0. anteisopentadecanoyl-cardiolipin synthase, encoded by kb|g.381.peg.1883.
- 2 Phosphatidylglycerol ditetradecanoyl <=> Glycerol + Myristoylcardiolipin (B. subtilis) in the cytosol_0. myristoyl-cardiolipin synthase, encoded by kb|g.381.peg.1883.
- 2 Diisohexadecanoylphosphatidylglycerol <=> Glycerol + Isohexadecanoylcardiolipin (B. subtilis) in the cytosol_0. isohexadecanoyl-cardiolipin synthase, encoded by kb|g.381.peg.1883.
- 2 Diisotetradecanoylphosphatidylglycerol <=> Glycerol + Isotetradecanoylcardiolipin (B. subtilis) in the cytosol_0. isotetradecanoyl-cardiolipin synthase, encoded by kb|g.381.peg.1883.
- 2 Phosphatidylglycerol dioctadecanoyl <=> Glycerol + Stearoylcardiolipin (B. subtilis) in the cytosol_0. stearoyl-cardiolipin synthase, encoded by kb|g.381.peg.1883.
- Glycerol-3-phosphate + fa11coa => CoA + 1-isoheptadecanoyl-sn-glycerol 3-phosphate in the cytosol_0. isoheptadecanoyl-glycerol-3-phosphate O-acyltransferase (EC 2.3.1.15), encoded by unknown gene.
- fa11coa + 1-isoheptadecanoyl-sn-glycerol 3-phosphate => CoA + 1,2-diisoheptadecanoyl-sn-glycerol 3-phosphate in the cytosol_0. isoheptadecanoyl-1-acylglycerol-3-phosphate O-acyltransferase (EC 2.3.1.51), encoded by (kb|g.381.peg.2710) or (kb|g.381.peg.2378).
- ATP + 1,2-Diisoheptadecanoyl-sn-glycerol <=> ADP + 1,2-diisoheptadecanoyl-sn-glycerol 3-phosphate in the cytosol_0. isoheptadecanoyl-Diacylglycerol kinase (EC 2.7.1.107), encoded by kb|g.381.peg.946.
- CTP + 1,2-diisoheptadecanoyl-sn-glycerol 3-phosphate <=> PPi + CDP-1,2-diisoheptadecanoylglycerol in the cytosol_0. isoheptadecanoyl-phosphatidate cytidylyltransferase (EC 2.7.7.41), encoded by kb|g.381.peg.349.
- L-Serine + CDP-1,2-diisoheptadecanoylglycerol => CMP + H+ + Diisoheptadecanoylphosphatidylserine in the cytosol_0. isoheptadecanoyl-CDPdiacylglycerol-serine O-phosphatidyltransferase (EC 2.7.8.8), encoded by kb|g.381.peg.1307.
- 2 H+ + Diisoheptadecanoylphosphatidylserine <=> CO2 + Diisoheptadecanoylphosphatidylethanolamine in the cytosol_0. isoheptadecanoyl-phosphatidylserine decarboxylase (EC 4.1.1.65), encoded by kb|g.381.peg.643.
- Glycerol-3-phosphate + fa12coa => CoA + 1-anteisoheptadecanoyl-sn-glycerol 3-phosphate in the cytosol_0. anteisoheptadecanoyl-glycerol-3-phosphate O-acyltransferase (EC 2.3.1.15), encoded by unknown gene.
- fa12coa + 1-anteisoheptadecanoyl-sn-glycerol 3-phosphate => CoA + 1,2-dianteisoheptadecanoyl-sn-glycerol 3-phosphate in the cytosol_0. anteisoheptadecanoyl-1-acylglycerol-3-phosphate O-acyltransferase (EC 2.3.1.51), encoded by (kb|g.381.peg.2710) or (kb|g.381.peg.2378).
- CTP + 1,2-dianteisoheptadecanoyl-sn-glycerol 3-phosphate <=> PPi + CDP-1,2-dianteisoheptadecanoylglycerol in the cytosol_0. anteisoheptadecanoyl-phosphatidate cytidylyltransferase (EC 2.7.7.41), encoded by kb|g.381.peg.349.
- L-Serine + CDP-1,2-dianteisoheptadecanoylglycerol => CMP + H+ + Dianteisoheptadecanoylphosphatidylserine in the cytosol_0. anteisoheptadecanoyl-CDPdiacylglycerol-serine O-phosphatidyltransferase (EC 2.7.8.8), encoded by kb|g.381.peg.1307.
- 2 H+ + Dianteisoheptadecanoylphosphatidylserine <=> CO2 + Dianteisoheptadecanoylphosphatidylethanolamine in the cytosol_0. anteisoheptadecanoyl-phosphatidylserine decarboxylase (EC 4.1.1.65), encoded by kb|g.381.peg.643.
- ATP + 1,2-Dianteisoheptadecanoyl-sn-glycerol <=> ADP + 1,2-dianteisoheptadecanoyl-sn-glycerol 3-phosphate in the cytosol_0. anteisoheptadecanoyl-Diacylglycerol kinase (EC 2.7.1.107), encoded by kb|g.381.peg.946.
- ATP + 1,2-Diacyl-sn-glycerol didodecanoyl <=> ADP + 1,2-didodecanoyl-sn-glycerol 3-phosphate in the cytosol_0. diacylglycerol kinase (n-C12:0) (EC 2.7.1.107), encoded by kb|g.381.peg.946.
- CTP + 1,2-didodecanoyl-sn-glycerol 3-phosphate <=> PPi + CDP-1,2-didodecanoylglycerol in the cytosol_0. CDP-diacylglycerol synthetase (n-C12:0) (EC 2.7.7.41), encoded by kb|g.381.peg.349.
- L-Serine + CDP-1,2-didodecanoylglycerol => CMP + H+ + phosphatidylserine didodecanoyl in the cytosol_0. Phosphatidylserine syntase (n-C12:0) (EC 2.7.8.8), encoded by kb|g.381.peg.1307.
- 2 H+ + phosphatidylserine didodecanoyl <=> CO2 + phosphatidylethanolamine didodecanoyl in the cytosol_0. Phosphatidylserine decarboxylase (n-C12:0) (EC 4.1.1.65), encoded by kb|g.381.peg.643.
- NAD + TTP <=> NADP + dTDP in the cytosol_0. NAD kinase (dTTP) (EC 2.7.1.23), encoded by kb|g.381.peg.2511.
- ATP + 1,2-Diisotetradecanoyl-sn-glycerol <=> ADP + 1,2-diisotetradecanoyl-sn-glycerol 3-phosphate in the cytosol_0. isotetradecanoyl-Diacylglycerol kinase (EC 2.7.1.107), encoded by kb|g.381.peg.946.
- CTP + 1,2-diisotetradecanoyl-sn-glycerol 3-phosphate <=> PPi + CDP-1,2-diisotetradecanoylglycerol in the cytosol_0. isotetradecanoyl-phosphatidate cytidylyltransferase (EC 2.7.7.41), encoded by kb|g.381.peg.349.
- L-Serine + CDP-1,2-diisotetradecanoylglycerol => CMP + H+ + Diisotetradecanoylphosphatidylserine in the cytosol_0. isotetradecanoyl-CDPdiacylglycerol-serine O-phosphatidyltransferase (EC 2.7.8.8), encoded by kb|g.381.peg.1307.
- 2 H+ + Diisotetradecanoylphosphatidylserine <=> CO2 + Diisotetradecanoylphosphatidylethanolamine in the cytosol_0. isotetradecanoyl-phosphatidylserine decarboxylase (EC 4.1.1.65), encoded by kb|g.381.peg.643.
- ATP + CoA + H+ + fa3 => PPi + AMP + fa3coa in the cytosol_0. FACOAL150(ISO) (EC 6.2.1.3), encoded by kb|g.381.peg.83.
- fa3coa + 1-isopentadecanoyl-sn-glycerol 3-phosphate => CoA + 1,2-diisopentadecanoyl-sn-glycerol 3-phosphate in the cytosol_0. isopentadecanoyl-1-acylglycerol-3-phosphate O-acyltransferase (EC 2.3.1.51), encoded by (kb|g.381.peg.2710) or (kb|g.381.peg.2378).
- ATP + 1,2-Diisopentadecanoyl-sn-glycerol <=> ADP + 1,2-diisopentadecanoyl-sn-glycerol 3-phosphate in the cytosol_0. isopentadecanoyl-Diacylglycerol kinase (EC 2.7.1.107), encoded by kb|g.381.peg.946.
- CTP + 1,2-diisopentadecanoyl-sn-glycerol 3-phosphate <=> PPi + CDP-1,2-diisopentadecanoylglycerol in the cytosol_0. isopentadecanoyl-phosphatidate cytidylyltransferase (EC 2.7.7.41), encoded by kb|g.381.peg.349.
- L-Serine + CDP-1,2-diisopentadecanoylglycerol => CMP + H+ + Diisopentadecanoylphosphatidylserine in the cytosol_0. isopentadecanoyl-CDPdiacylglycerol-serine O-phosphatidyltransferase (EC 2.7.8.8), encoded by kb|g.381.peg.1307.
- 2 H+ + Diisopentadecanoylphosphatidylserine <=> CO2 + Diisopentadecanoylphosphatidylethanolamine in the cytosol_0. isopentadecanoyl-phosphatidylserine decarboxylase (EC 4.1.1.65), encoded by kb|g.381.peg.643.
- => Protein biosynthesis in the cytosol_0. Protein biosynthesis, encoded by (kb|g.381.peg.219) and (kb|g.381.peg.641) and (kb|g.381.peg.104) and (kb|g.381.peg.721) and (kb|g.381.peg.878) and (kb|g.381.peg.1422) and (kb|g.381.peg.993) and (kb|g.381.peg.306) and (kb|g.381.peg.652) and (kb|g.381.peg.895) and (kb|g.381.peg.1406) and (kb|g.381.peg.2215) and (kb|g.381.peg.733) and (kb|g.381.peg.2073) and (kb|g.381.peg.948) and (kb|g.381.peg.2340) and (kb|g.381.peg.307) and (kb|g.381.peg.339) and (kb|g.381.peg.2576) and (kb|g.381.peg.2450) and unknown gene and (kb|g.381.peg.244) and (kb|g.381.peg.2221) and unknown gene and (kb|g.381.peg.1526) and (kb|g.381.peg.1157) and (kb|g.381.peg.357) and (kb|g.381.peg.1450) and (kb|g.381.peg.2369) and (kb|g.381.peg.2272) and (kb|g.381.peg.123) and (kb|g.381.peg.1290) and (kb|g.381.peg.2205) and (kb|g.381.peg.337) and (kb|g.381.peg.1515) and (kb|g.381.peg.896) and (kb|g.381.peg.159) and (kb|g.381.peg.2634) and (kb|g.381.peg.2342) and (kb|g.381.peg.394) and (kb|g.381.peg.767) and unknown genes and (kb|g.381.peg.1869) and (kb|g.381.peg.695) and (kb|g.381.peg.465) and (kb|g.381.peg.2499) and (kb|g.381.peg.632) and (kb|g.381.peg.2631) and (kb|g.381.peg.976) and (kb|g.381.peg.969) and (kb|g.381.peg.784) and unknown gene and (kb|g.381.peg.798) and (kb|g.381.peg.1128) and (kb|g.381.peg.2281) and (kb|g.381.peg.2227) and unknown gene and (kb|g.381.peg.933) and (kb|g.381.peg.311) and (kb|g.381.peg.411) and (kb|g.381.peg.1631) and (kb|g.381.peg.841) and (kb|g.381.peg.450) and (kb|g.381.peg.1444) and unknown gene and (kb|g.381.peg.944) and (kb|g.381.peg.1011) and unknown gene and (kb|g.381.peg.912) and (kb|g.381.peg.229) and (kb|g.381.peg.374) and (kb|g.381.peg.288) and (kb|g.381.peg.1822) and (kb|g.381.peg.2502) and (kb|g.381.peg.844) and (kb|g.381.peg.2504).
- ATP + 1,2-Diacyl-sn-glycerol dihexadec-9-enoyl <=> ADP + 1,2-dihexadec-9-enoyl-sn-glycerol 3-phosphate in the cytosol_0. diacylglycerol kinase (n-C16:1) (EC 2.7.1.107), encoded by kb|g.381.peg.946.
- CTP + 1,2-dihexadec-9-enoyl-sn-glycerol 3-phosphate <=> PPi + CDP-1,2-dihexadec-9-enoylglycerol in the cytosol_0. CDP-diacylglycerol synthetase (n-C16:1) (EC 2.7.7.41), encoded by kb|g.381.peg.349.
- L-Serine + CDP-1,2-dihexadec-9-enoylglycerol => CMP + H+ + phosphatidylserine dihexadec-9-enoyl in the cytosol_0. Phosphatidylserine syntase (n-C16:1) (EC 2.7.8.8), encoded by kb|g.381.peg.1307.
- 2 H+ + phosphatidylserine dihexadec-9-enoyl <=> CO2 + phosphatidylethanolamine dihexadec-9enoyl in the cytosol_0. Phosphatidylserine decarboxylase (n-C16:1) (EC 4.1.1.65), encoded by kb|g.381.peg.643.
- => DNA replication in the cytosol_0. DNA replication, encoded by (kb|g.381.peg.1821) and (kb|g.381.peg.257) and (kb|g.381.peg.732) and unknown genes and (kb|g.381.peg.1499) and (kb|g.381.peg.2072) and unknown genes and ((kb|g.381.peg.2080) or (kb|g.381.peg.2249)) and unknown gene and (kb|g.381.peg.2446) and unknown gene and (kb|g.381.peg.1785) and (kb|g.381.peg.53) and (kb|g.381.peg.1936) and (kb|g.381.peg.1195) and (kb|g.381.peg.1842) and (kb|g.381.peg.1095) and (kb|g.381.peg.1159) and unknown gene and (kb|g.381.peg.292) and (kb|g.381.peg.1239).
- Octadecenoyl-ACP + 1-octadec-11-enoyl-sn-glycerol 3-phosphate => ACP + 1,2-dioctadec-11-enoyl-sn-glycerol 3-phosphate in the cytosol_0. 1-octadec-7-enoyl-sn-glycerol 3-phosphate O-acyltransferase (n-C18:1) (EC 2.3.1.51), encoded by (kb|g.381.peg.2710) or (kb|g.381.peg.2378).
- Octadecanoyl-ACP + 1-octadecanoyl-sn-glycerol 3-phosphate <=> ACP + 1,2-dioctadecanoyl-sn-glycerol 3-phosphate in the cytosol_0. 1-octadecanoyl-sn-glycerol 3-phosphate O-acyltransferase (n-C18:0) (EC 2.3.1.51), encoded by (kb|g.381.peg.2710) or (kb|g.381.peg.2378).
- Myristoyl-ACP + 1-tetradecanoyl-sn-glycerol 3-phosphate <=> ACP + 1,2-ditetradecanoyl-sn-glycerol 3-phosphate in the cytosol_0. 1-tetradecanoyl-sn-glycerol 3-phosphate O-acyltransferase (n-C14:0) (EC 2.3.1.51), encoded by (kb|g.381.peg.2710) or (kb|g.381.peg.2378).
- Isovaleryl-CoA + ACP => CoA + isovaleryl-ACP in the cytosol_0. 3-methylbutanoyl-CoA:[acyl-carrier-protein] transferase (EC 2.3.1.0), encoded by unknown gene.
- H+ + Malonyl-acyl-carrierprotein- + isovaleryl-ACP => CO2 + ACP + 5-methyl-3-oxo-hexanoyl-ACP in the cytosol_0. 3-methylbutanoyl-ACP:malonyl-[acyl-carrier-protein] C-acyltransferase (decarboxylating) (EC 2.3.1.0), encoded by ((kb|g.381.peg.968) or (kb|g.381.peg.2375) or (kb|g.381.peg.808)) and ((kb|g.381.peg.313) or (kb|g.381.peg.2324) or (kb|g.381.peg.2189) or (kb|g.381.peg.2034)).
- 8 H2O + 16 NADP + 7 CO2 + 7 ACP + Octadecanoyl-ACP => 16 NADPH + 23 H+ + Acetoacetyl-ACP + 7 Malonyl-acyl-carrierprotein- in the cytosol_0. C180SN, encoded by unknown gene.
- H+ + hexadecanoyl-acp + Malonyl-acyl-carrierprotein- => CO2 + ACP + 3-Oxooctodecanoyl-ACP in the cytosol_0. 3-Oxooctodecanoyl-ACP:malonyl-[acyl-carrier-protein] C-acyltransferase (decarboxylating) (EC 2.3.1.0), encoded by ((kb|g.381.peg.968) or (kb|g.381.peg.2375) or (kb|g.381.peg.808)) and ((kb|g.381.peg.313) or (kb|g.381.peg.2324) or (kb|g.381.peg.2189) or (kb|g.381.peg.2034)).
- 2-Methylbutyryl-CoA + ACP => CoA + 2-methylbutyryl-ACP in the cytosol_0. 2-methylbutanoyl-CoA:[acyl-carrier-protein] transferase (EC 2.3.1.0), encoded by unknown gene.
- H+ + Malonyl-acyl-carrierprotein- + 2-methylbutyryl-ACP => CO2 + ACP + 4-methyl-3-oxo-hexanoyl-ACP in the cytosol_0. 4-methyl-3-oxo-hexanoyl-ACP:malonyl-[acyl-carrier-protein] C-acyltransferase (decarboxylating) (EC 2.3.1.0), encoded by ((kb|g.381.peg.968) or (kb|g.381.peg.2375) or (kb|g.381.peg.808)) and ((kb|g.381.peg.313) or (kb|g.381.peg.2324) or (kb|g.381.peg.2189) or (kb|g.381.peg.2034)).
- NADPH + H+ + 4-methyl-3-oxo-hexanoyl-ACP <=> NADP + 4-methyl-3-hydroxy-hexanoyl-ACP in the cytosol_0. 4-methyl-3-oxo-hexanoyl-ACP:NADP+ oxidoreductase (EC 1.1.1.0), encoded by (kb|g.381.peg.566) or (kb|g.381.peg.2581) or (kb|g.381.peg.132) or (kb|g.381.peg.512) or (kb|g.381.peg.2178) or (kb|g.381.peg.1142).
- 4-methyl-3-hydroxy-hexanoyl-ACP <=> H2O + 4-methyl-trans-hex-2-enoyl-ACP in the cytosol_0. 4-methyl-3-hydroxy-hexanoyl-ACP hydro-lyase (EC 4.2.1.0), encoded by (kb|g.381.peg.1738) or (kb|g.381.peg.192).
- NADPH + H+ + 4-methyl-trans-hex-2-enoyl-ACP => NADP + 4-methyl-hexanoyl-ACP in the cytosol_0. 4-methyl-trans-hex-2-enoyl-ACP:NADP+ oxidoreductase (A-specific) (EC 1.3.1.0), encoded by kb|g.381.peg.1901.
- H+ + Malonyl-acyl-carrierprotein- + 4-methyl-hexanoyl-ACP => CO2 + ACP + 6-methyl-3-oxo-octanoyl-ACP in the cytosol_0. 4-methyl-hexanoyl-ACP:malonyl-[acyl-carrier-protein] C-acyltransferase (decarboxylating) (EC 2.3.1.0), encoded by ((kb|g.381.peg.968) or (kb|g.381.peg.2375) or (kb|g.381.peg.808)) and ((kb|g.381.peg.313) or (kb|g.381.peg.2324) or (kb|g.381.peg.2189) or (kb|g.381.peg.2034)).
- NADPH + H+ + 6-methyl-3-oxo-octanoyl-ACP <=> NADP + 6-methyl-3-hydroxy-octanoyl-ACP in the cytosol_0. 6-methyl-3-oxo-octanoyl-ACP:NADP+ oxidoreductase (EC 1.1.1.0), encoded by (kb|g.381.peg.566) or (kb|g.381.peg.2581) or (kb|g.381.peg.132) or (kb|g.381.peg.512) or (kb|g.381.peg.2178) or (kb|g.381.peg.1142).
- 6-methyl-3-hydroxy-octanoyl-ACP <=> H2O + 6-methyl-trans-oct-2-enoyl-ACP in the cytosol_0. 6-methyl-3-hydroxy-octanoyl-ACP hydro-lyase (EC 4.2.1.0), encoded by (kb|g.381.peg.1738) or (kb|g.381.peg.192).
- NADH + H+ + 6-methyl-trans-oct-2-enoyl-ACP => NAD + 6-methyl-octanoyl-ACP in the cytosol_0. 6-methyl-trans-oct-2-enoyl-ACP:NAD+ oxidoreductase (A-specific) (EC 1.3.1.0), encoded by kb|g.381.peg.448.
- H+ + Malonyl-acyl-carrierprotein- + 6-methyl-octanoyl-ACP => CO2 + ACP + 8-methyl-3-oxo-decanoyl-ACP in the cytosol_0. 6-methyl-octanoyl-ACP:malonyl-[acyl-carrier-protein] C-acyltransferase (decarboxylating) (EC 2.3.1.0), encoded by ((kb|g.381.peg.968) or (kb|g.381.peg.2375) or (kb|g.381.peg.808)) and ((kb|g.381.peg.313) or (kb|g.381.peg.2324) or (kb|g.381.peg.2189) or (kb|g.381.peg.2034)).
- NADPH + H+ + 8-methyl-3-oxo-decanoyl-ACP <=> NADP + 8-methyl-3-hydroxy-decanoyl-ACP in the cytosol_0. 8-methyl-3-oxo-decanoyl-ACP:NADP+ oxidoreductase (EC 1.1.1.0), encoded by (kb|g.381.peg.566) or (kb|g.381.peg.2581) or (kb|g.381.peg.132) or (kb|g.381.peg.512) or (kb|g.381.peg.2178) or (kb|g.381.peg.1142).
- 8-methyl-3-hydroxy-decanoyl-ACP <=> H2O + 8-methyl-trans-dec-2-enoyl-ACP in the cytosol_0. 8-methyl-3-hydroxy-decanoyl-ACP hydro-lyase (EC 4.2.1.0), encoded by (kb|g.381.peg.1738) or (kb|g.381.peg.192).
- NADPH + H+ + 8-methyl-trans-dec-2-enoyl-ACP => NADP + 8-methyl-decanoyl-ACP in the cytosol_0. 8-methyl-trans-dec-2-enoyl-ACP:NADP+ oxidoreductase (A-specific) (EC 1.3.1.0), encoded by kb|g.381.peg.1901.
- H+ + Malonyl-acyl-carrierprotein- + 8-methyl-decanoyl-ACP => CO2 + ACP + 10-methyl-3-oxo-dodecanoyl-ACP in the cytosol_0. 8-methyl-decanoyl-ACP:malonyl-[acyl-carrier-protein] C-acyltransferase (decarboxylating) (EC 2.3.1.0), encoded by ((kb|g.381.peg.968) or (kb|g.381.peg.2375) or (kb|g.381.peg.808)) and ((kb|g.381.peg.313) or (kb|g.381.peg.2324) or (kb|g.381.peg.2189) or (kb|g.381.peg.2034)).
- NADPH + H+ + 10-methyl-3-oxo-dodecanoyl-ACP <=> NADP + 10-methyl-3-hydroxy-dodecanoyl-ACP in the cytosol_0. 10-methyl-3-oxo-dodecanoyl-ACP:NADP+ oxidoreductase (EC 1.1.1.0), encoded by (kb|g.381.peg.566) or (kb|g.381.peg.2581) or (kb|g.381.peg.132) or (kb|g.381.peg.512) or (kb|g.381.peg.2178) or (kb|g.381.peg.1142).
- 10-methyl-3-hydroxy-dodecanoyl-ACP <=> H2O + 10-methyl-trans-dodec-2-enoyl-ACP in the cytosol_0. 10-methyl-3-hydroxy-dodecanoyl-ACP hydro-lyase (EC 4.2.1.0), encoded by (kb|g.381.peg.1738) or (kb|g.381.peg.192).
- NADH + H+ + 10-methyl-trans-dodec-2-enoyl-ACP => NAD + 10-methyl-dodecanoyl-ACP in the cytosol_0. 10-methyl-trans-dodec-2-enoyl-ACP:NAD+ oxidoreductase (A-specific) (EC 1.3.1.0), encoded by kb|g.381.peg.448.
- H+ + Malonyl-acyl-carrierprotein- + 10-methyl-dodecanoyl-ACP => CO2 + ACP + 12-methyl-3-oxo-tetra-decanoyl-ACP in the cytosol_0. 10-methyl-dodecanoyl-ACP:malonyl-[acyl-carrier-protein] C-acyltransferase (decarboxylating) (EC 2.3.1.0), encoded by ((kb|g.381.peg.968) or (kb|g.381.peg.2375) or (kb|g.381.peg.808)) and ((kb|g.381.peg.313) or (kb|g.381.peg.2324) or (kb|g.381.peg.2189) or (kb|g.381.peg.2034)).
- NADPH + H+ + 12-methyl-3-oxo-tetra-decanoyl-ACP <=> NADP + 12-methyl-3-hydroxy-tetra-decanoyl-ACP in the cytosol_0. 12-methyl-3-oxo-tetra-decanoyl-ACP:NADP+ oxidoreductase (EC 1.1.1.0), encoded by (kb|g.381.peg.566) or (kb|g.381.peg.2581) or (kb|g.381.peg.132) or (kb|g.381.peg.512) or (kb|g.381.peg.2178) or (kb|g.381.peg.1142).
- 12-methyl-3-hydroxy-tetra-decanoyl-ACP <=> H2O + 12-methyl-trans-tetra-dec-2-enoyl-ACP in the cytosol_0. 12-methyl-3-hydroxy-tetra-decanoyl-ACP hydro-lyase (EC 4.2.1.0), encoded by (kb|g.381.peg.1738) or (kb|g.381.peg.192).
- NADH + H+ + 12-methyl-trans-tetra-dec-2-enoyl-ACP => NAD + 12-methyl-tetra-decanoyl-ACP in the cytosol_0. 12-methyl-trans-tetra-dec-2-enoyl-ACP:NAD+ oxidoreductase (A-specific) (EC 1.3.1.0), encoded by kb|g.381.peg.448.
- H+ + Malonyl-acyl-carrierprotein- + 12-methyl-tetra-decanoyl-ACP => CO2 + ACP + 14-methyl-3-oxo-hexa-decanoyl-ACP in the cytosol_0. 12-methyl-tetra-decanoyl-ACP:malonyl-[acyl-carrier-protein] C-acyltransferase (decarboxylating) (EC 2.3.1.0), encoded by ((kb|g.381.peg.968) or (kb|g.381.peg.2375) or (kb|g.381.peg.808)) and ((kb|g.381.peg.313) or (kb|g.381.peg.2324) or (kb|g.381.peg.2189) or (kb|g.381.peg.2034)).
- NADPH + H+ + 14-methyl-3-oxo-hexa-decanoyl-ACP <=> NADP + 14-methyl-3-hydroxy-hexa-decanoyl-ACP in the cytosol_0. 14-methyl-3-oxo-hexa-decanoyl-ACP:NADP+ oxidoreductase (EC 1.1.1.0), encoded by (kb|g.381.peg.566) or (kb|g.381.peg.2581) or (kb|g.381.peg.132) or (kb|g.381.peg.512) or (kb|g.381.peg.2178) or (kb|g.381.peg.1142).
- 14-methyl-3-hydroxy-hexa-decanoyl-ACP <=> H2O + 14-methyl-trans-hexa-dec-2-enoyl-ACP in the cytosol_0. 14-methyl-3-hydroxy-hexa-decanoyl-ACP hydro-lyase (EC 4.2.1.0), encoded by (kb|g.381.peg.1738) or (kb|g.381.peg.192).
- NADPH + H+ + 14-methyl-trans-hexa-dec-2-enoyl-ACP => NADP + 14-methyl-hexa-decanoyl-ACP in the cytosol_0. 14-methyl-trans-hexa-dec-2-enoyl-ACP:NADP+ oxidoreductase (A-specific) (EC 1.3.1.0), encoded by kb|g.381.peg.1901.
- CoA + 14-methyl-hexa-decanoyl-ACP => fa12coa + ACP in the cytosol_0. 14-methyl-hexa-decanoyl-ACP:[acyl-carrier-protein] transferase (EC 2.3.1.0), encoded by unknown gene.
- NADH + H+ + 14-methyl-trans-hexa-dec-2-enoyl-ACP => NAD + 14-methyl-hexa-decanoyl-ACP in the cytosol_0. 14-methyl-trans-hexa-dec-2-enoyl-ACP:NAD+ oxidoreductase (A-specific) (EC 1.3.1.0), encoded by kb|g.381.peg.448.
- NADPH + H+ + 12-methyl-trans-tetra-dec-2-enoyl-ACP => NADP + 12-methyl-tetra-decanoyl-ACP in the cytosol_0. 12-methyl-trans-tetra-dec-2-enoyl-ACP:NADP+ oxidoreductase (A-specific) (EC 1.3.1.0), encoded by kb|g.381.peg.1901.
- NADPH + H+ + 10-methyl-trans-dodec-2-enoyl-ACP => NADP + 10-methyl-dodecanoyl-ACP in the cytosol_0. 10-methyl-trans-dodec-2-enoyl-ACP:NADP+ oxidoreductase (A-specific) (EC 1.3.1.0), encoded by kb|g.381.peg.1901.
- NADH + H+ + 8-methyl-trans-dec-2-enoyl-ACP => NAD + 8-methyl-decanoyl-ACP in the cytosol_0. 8-methyl-trans-dec-2-enoyl-ACP:NAD+ oxidoreductase (A-specific) (EC 1.3.1.0), encoded by kb|g.381.peg.448.
- NADPH + H+ + 6-methyl-trans-oct-2-enoyl-ACP => NADP + 6-methyl-octanoyl-ACP in the cytosol_0. 6-methyl-trans-oct-2-enoyl-ACP:NADP+ oxidoreductase (A-specific) (EC 1.3.1.0), encoded by kb|g.381.peg.1901.
- NADH + H+ + 4-methyl-trans-hex-2-enoyl-ACP => NAD + 4-methyl-hexanoyl-ACP in the cytosol_0. 4-methyl-trans-hex-2-enoyl-ACP:NAD+ oxidoreductase (A-specific) (EC 1.3.1.0), encoded by kb|g.381.peg.448.
- NADPH + H+ + 3-Oxooctodecanoyl-ACP <=> NADP + 3-Hydroxyoctodecanoyl-ACP in the cytosol_0. 3-Hydroxyoctodecanoyl-ACP:NADP+ oxidoreductase (EC 1.1.1.0), encoded by (kb|g.381.peg.566) or (kb|g.381.peg.2581) or (kb|g.381.peg.132) or (kb|g.381.peg.512) or (kb|g.381.peg.2178) or (kb|g.381.peg.1142).
- 3-Hydroxyoctodecanoyl-ACP <=> H2O + trans-Octodec-2-enoyl-ACP in the cytosol_0. trans-Octodec-2-enoyl-ACP hydro-lyase (EC 4.2.1.0), encoded by (kb|g.381.peg.1738) or (kb|g.381.peg.192).
- NADPH + H+ + trans-Octodec-2-enoyl-ACP => NADP + Octodecanoyl-ACP in the cytosol_0. Octodecanoyl-ACP:NADP+ oxidoreductase (A-specific) (EC 1.3.1.0), encoded by kb|g.381.peg.1901.
- NADH + H+ + trans-Octodec-2-enoyl-ACP => NAD + Octodecanoyl-ACP in the cytosol_0. trans-Octodec-2-enoyl-ACP:NAD+ oxidoreductase (A-specific) (EC 1.3.1.0), encoded by kb|g.381.peg.448.
- H+ + Malonyl-acyl-carrierprotein- + 9-methyl-decanoyl-ACP => CO2 + ACP + 11-methyl-3-oxo-dodecanoyl-ACP in the cytosol_0. 9-methyl-decanoyl-ACP:malonyl-[acyl-carrier-protein] C-acyltransferase (decarboxylating) (EC 2.3.1.0), encoded by ((kb|g.381.peg.968) or (kb|g.381.peg.2375) or (kb|g.381.peg.808)) and ((kb|g.381.peg.313) or (kb|g.381.peg.2324) or (kb|g.381.peg.2189) or (kb|g.381.peg.2034)).
- NADPH + H+ + 11-methyl-3-oxo-dodecanoyl-ACP <=> NADP + 11-methyl-3-hydroxy-dodecanoyl-ACP in the cytosol_0. 11-methyl-3-oxo-dodecanoyl-ACP:NADP+ oxidoreductase (EC 1.1.1.0), encoded by (kb|g.381.peg.566) or (kb|g.381.peg.2581) or (kb|g.381.peg.132) or (kb|g.381.peg.512) or (kb|g.381.peg.2178) or (kb|g.381.peg.1142).
- 11-methyl-3-hydroxy-dodecanoyl-ACP <=> H2O + 11-methyl-trans-dodec-2-enoyl-ACP in the cytosol_0. 11-methyl-3-hydroxy-dodecanoyl-ACP hydro-lyase (EC 4.2.1.0), encoded by (kb|g.381.peg.1738) or (kb|g.381.peg.192).
- NADH + H+ + 11-methyl-trans-dodec-2-enoyl-ACP => NAD + 11-methyl-dodecanoyl-ACP in the cytosol_0. 11-methyl-trans-dodec-2-enoyl-ACP:NAD+ oxidoreductase (A-specific) (EC 1.3.1.0), encoded by kb|g.381.peg.448.
- H+ + Malonyl-acyl-carrierprotein- + 11-methyl-dodecanoyl-ACP => CO2 + ACP + 13-methyl-3-oxo-tetra-decanoyl-ACP in the cytosol_0. 11-methyl-dodecanoyl-ACP:malonyl-[acyl-carrier-protein] C-acyltransferase (decarboxylating) (EC 2.3.1.0), encoded by ((kb|g.381.peg.968) or (kb|g.381.peg.2375) or (kb|g.381.peg.808)) and ((kb|g.381.peg.313) or (kb|g.381.peg.2324) or (kb|g.381.peg.2189) or (kb|g.381.peg.2034)).
- NADPH + H+ + 13-methyl-3-oxo-tetra-decanoyl-ACP <=> NADP + 13-methyl-3-hydroxy-tetra-decanoyl-ACP in the cytosol_0. 13-methyl-3-oxo-tetra-decanoyl-ACP:NADP+ oxidoreductase (EC 1.1.1.0), encoded by (kb|g.381.peg.566) or (kb|g.381.peg.2581) or (kb|g.381.peg.132) or (kb|g.381.peg.512) or (kb|g.381.peg.2178) or (kb|g.381.peg.1142).